Path2Models BMID000000140295: Fatty acid biosynthesis
Organism: Eubacterium rectale (strain ATCC 33656 / VPI 0990)
43 reactions and 9 genes.
The model assigns no subsystems; reactions are grouped by the KEGG pathway of their KEGG reaction, so a group may be only a fragment of its pathway. Arrows are two-way because the pipeline did not curate directions.

1. Hexadecanoyl-[acyl-carrier protein]:malonyl-CoA C-acyltransferase(decarboxylating, oxoacyl- and enoyl-reducing), EC 1.3.1.9, 2.3.1.86
   H(+) + NADH(2-) + trans-Hexadec-2-enoyl-[acp] <-> NAD(+) + palmitoyl-[acyl-carrier protein]  (intracellular)
   Genes: EUBREC_3147
   KEGG R04969

2. R07762, EC 2.3.1.179, 2.3.1.199, 2.3.1.41
   CO(2) + 3-Oxostearoyl-[acp] + holo-[acyl-carrier protein] <-> carboxyacetyl-[acyl-carrier protein] + palmitoyl-[acyl-carrier protein]  (intracellular)
   Genes: EUBREC_3144
   KEGG R07762

3. Hexadecanoyl-[acyl-carrier protein:malonyl-CoA C-acyltransferase(decarboxylating, oxoacyl- and enoyl-reducing and thioester-hydrolysing), EC 1.3.1.10, 2.3.1.85
   H(+) + trans-Hexadec-2-enoyl-[acp] + NADPH <-> NADP(+) + palmitoyl-[acyl-carrier protein]  (intracellular)
   Genes: EUBREC_3147
   KEGG R04970

4. R07763, EC 1.1.1.100
   H(+) + 3-Oxostearoyl-[acp] + NADPH <-> 3-Hydroxyoctadecanoyl-[acp] + NADP(+)  (intracellular)
   Genes: EUBREC_2962 or EUBREC_3145
   KEGG R07763

5. R07764, EC 4.2.1.134
   H2O + (2E)-Octadecenoyl-[acp] <-> 3-Hydroxyoctadecanoyl-[acp]  (intracellular)
   Genes: EUBREC_3142
   KEGG R07764

6. (3R)-3-Hydroxypalmitoyl-[acyl-carrier-protein]:NADP+ oxidoreductase, EC 1.1.1.100, 2.3.1.85, 2.3.1.86
   H(+) + 3-oxopalmitoyl-[acyl-carrier protein] + NADPH <-> (3R)-3-Hydroxypalmitoyl-[acyl-carrier protein] + NADP(+)  (intracellular)
   Genes: EUBREC_2962 or EUBREC_3145
   KEGG R04543

7. (3R)-3-Hydroxypalmitoyl-[acyl-carrier-protein] hydro-lyase, EC 2.3.1.85, 2.3.1.86, 4.2.1.59, 4.2.1.61
   H2O + trans-Hexadec-2-enoyl-[acp] <-> (3R)-3-Hydroxypalmitoyl-[acyl-carrier protein]  (intracellular)
   Genes: EUBREC_3142
   KEGG R04544

8. (3R)-3-Hydroxytetradecanoyl-[acyl-carrier-protein]:NADP+ oxidoreductase, EC 1.1.1.100, 2.3.1.85, 2.3.1.86
   H(+) + 3-Oxotetradecanoyl-[acp] + NADPH <-> (3R)-3-Hydroxytetradecanoyl-[acyl-carrier protein] + NADP(+)  (intracellular)
   Genes: EUBREC_2962 or EUBREC_3145
   KEGG R04566

9. (3R)-3-Hydroxypalmitoyl-[acyl-carrier-protein] hydro-lyase, EC 2.3.1.85, 2.3.1.86, 4.2.1.59, 4.2.1.61
   H2O + trans-Tetradec-2-enoyl-[acp] <-> (3R)-3-Hydroxytetradecanoyl-[acyl-carrier protein]  (intracellular)
   Genes: EUBREC_3142
   KEGG R04568

10. (3R)-3-Hydroxydodecanoyl-[acyl-carrier-protein]:NADP+ oxidoreductase, EC 1.1.1.100, 2.3.1.85, 2.3.1.86
   H(+) + 3-Oxododecanoyl-[acp] + NADPH <-> (R)-3-Hydroxydodecanoyl-[acp] + NADP(+)  (intracellular)
   Genes: EUBREC_2962 or EUBREC_3145
   KEGG R04964

11. (3R)-3-Hydroxybutanoyl-[acyl-carrier-protein] hydro-lyase, EC 2.3.1.85, 2.3.1.86, 4.2.1.58, 4.2.1.59, 4.2.1.60, 4.2.1.61
   H2O + trans-Dodec-2-enoyl-[acp] <-> (R)-3-Hydroxydodecanoyl-[acp]  (intracellular)
   Genes: EUBREC_3142
   KEGG R04965

12. (3R)-3-Hydroxydecanoyl-[acyl-carrier-protein]:NADP+ oxidoreductase, EC 1.1.1.100, 2.3.1.85, 2.3.1.86
   H(+) + 3-Oxodecanoyl-[acp] + NADPH <-> (3R)-3-Hydroxydecanoyl-[acyl-carrier protein] + NADP(+)  (intracellular)
   Genes: EUBREC_2962 or EUBREC_3145
   KEGG R04534

13. (3R)-3-Hydroxybutanoyl-[acyl-carrier-protein] hydro-lyase, EC 2.3.1.85, 2.3.1.86, 4.2.1.58, 4.2.1.59, 4.2.1.60, 4.2.1.61
   H2O + trans-Dec-2-enoyl-[acp] <-> (3R)-3-Hydroxydecanoyl-[acyl-carrier protein]  (intracellular)
   Genes: EUBREC_3142
   KEGG R04535

14. (3R)-3-Hydroxyoctanoyl-[acyl-carrier-protein]:NADP+ oxidoreductase, EC 1.1.1.100, 2.3.1.85, 2.3.1.86
   H(+) + 3-Oxooctanoyl-[acp] + NADPH <-> (3R)-3-Hydroxyoctanoyl-[acyl-carrier protein] + NADP(+)  (intracellular)
   Genes: EUBREC_2962 or EUBREC_3145
   KEGG R04536

15. (3R)-3-Hydroxybutanoyl-[acyl-carrier-protein] hydro-lyase, EC 2.3.1.85, 2.3.1.86, 4.2.1.58, 4.2.1.59, 4.2.1.61
   H2O + trans-Oct-2-enoyl-[acp] <-> (3R)-3-Hydroxyoctanoyl-[acyl-carrier protein]  (intracellular)
   Genes: EUBREC_3142
   KEGG R04537

16. (3R)-3-Hydroxyhexanoyl-[acyl-carrier-protein]:NADP+ oxidoreductase, EC 1.1.1.100, 2.3.1.85, 2.3.1.86
   H(+) + 3-Oxohexanoyl-[acp] + NADPH <-> (R)-3-Hydroxyhexanoyl-[acp] + NADP(+)  (intracellular)
   Genes: EUBREC_2962 or EUBREC_3145
   KEGG R04953

17. (3R)-3-Hydroxybutanoyl-[acyl-carrier-protein] hydro-lyase, EC 2.3.1.85, 2.3.1.86, 4.2.1.58, 4.2.1.59
   H2O + trans-Hex-2-enoyl-[acp] <-> (R)-3-Hydroxyhexanoyl-[acp]  (intracellular)
   Genes: EUBREC_3142
   KEGG R04954

18. (3R)-3-Hydroxybutanoyl-[acyl-carrier protein]:NADP+ oxidoreductase, EC 1.1.1.100, 2.3.1.85, 2.3.1.86
   H(+) + acetoacetyl-[acyl-carrier protein] + NADPH <-> NADP(+) + (3R)-3-Hydroxybutanoyl-[acyl-carrier protein]  (intracellular)
   Genes: EUBREC_2962 or EUBREC_3145
   KEGG R04533

19. (3R)-3-Hydroxybutanoyl-[acyl-carrier-protein] hydro-lyase, EC 4.2.1.58, 4.2.1.59
   H2O + But-2-enoyl-[acyl-carrier protein] <-> (3R)-3-Hydroxybutanoyl-[acyl-carrier protein]  (intracellular)
   Genes: EUBREC_3142
   KEGG R04428

20. Tetradecanoyl-[acyl-carrier protein]:malonyl-CoA C-acyltransferase(decarboxylating, oxoacyl- and enoyl-reducing and thioester-hydrolysing), EC 1.3.1.10, 2.3.1.85
   H(+) + trans-Tetradec-2-enoyl-[acp] + NADPH <-> NADP(+) + myristoyl-[acyl-carrier protein]  (intracellular)
   Genes: EUBREC_3147
   KEGG R04967

21. Tetradecanoyl-[acyl-carrier protein]:malonyl-CoA C-acyltransferase(decarboxylating, oxoacyl- and enoyl-reducing), EC 1.3.1.9, 2.3.1.86
   H(+) + NADH(2-) + trans-Tetradec-2-enoyl-[acp] <-> myristoyl-[acyl-carrier protein] + NAD(+)  (intracellular)
   Genes: EUBREC_3147
   KEGG R04966

22. Tetradecanoyl-[acyl-carrier protein]:malonyl-[acyl-carrier-protein] C-acyltransferase (decarboxylating), EC 2.3.1.179, 2.3.1.180, 2.3.1.41, 2.3.1.85, 2.3.1.86
   CO(2) + 3-oxopalmitoyl-[acyl-carrier protein] + holo-[acyl-carrier protein] <-> carboxyacetyl-[acyl-carrier protein] + myristoyl-[acyl-carrier protein]  (intracellular)
   Genes: EUBREC_3144
   KEGG R04968

23. Acyl-[acyl-carrier-protein]:malonyl-[acyl-carrier-protein] C-acyltransferase (decarboxylating), EC 2.3.1.179, 2.3.1.180, 2.3.1.41, 2.3.1.85, 2.3.1.86
   acetyl-[acyl-carrier protein] + carboxyacetyl-[acyl-carrier protein] <-> acetoacetyl-[acyl-carrier protein] + CO(2) + holo-[acyl-carrier protein]  (intracellular)
   Genes: EUBREC_3140 or EUBREC_3144
   KEGG R04355

24. acetyl-CoA:[acyl-carrier-protein] S-acetyltransferase, EC 2.3.1.179, 2.3.1.180, 2.3.1.38, 2.3.1.41, 2.3.1.85, 2.3.1.86
   CoA + acetyl-[acyl-carrier protein] <-> acetyl-CoA(4-) + holo-[acyl-carrier protein]  (intracellular)
   Genes: EUBREC_3140
   KEGG R01624

25. dodecanoyl-[acyl-carrier-protein]:malonyl-[acyl-carrier-protein] C-acyltransferase (decarboxylating), EC 2.3.1.179, 2.3.1.180, 2.3.1.41, 2.3.1.85, 2.3.1.86
   CO(2) + 3-Oxotetradecanoyl-[acp] + holo-[acyl-carrier protein] <-> carboxyacetyl-[acyl-carrier protein] + a dodecanoyl-[acp]  (intracellular)
   Genes: EUBREC_3144
   KEGG R04726

26. Dodecanoyl-[acyl-carrier protein]:malonyl-CoA C-acyltransferase(decarboxylating, oxoacyl- and enoyl-reducing), EC 1.3.1.9, 2.3.1.86
   H(+) + NADH(2-) + trans-Dodec-2-enoyl-[acp] <-> a dodecanoyl-[acp] + NAD(+)  (intracellular)
   Genes: EUBREC_3147
   KEGG R04724

27. Dodecanoyl-[acyl-carrier protein]: malonyl-CoA C-acyltransferase(decarboxylating, oxoacyl- and enoyl-reducing and thioester-hydrolysing), EC 1.3.1.10, 2.3.1.85
   H(+) + trans-Dodec-2-enoyl-[acp] + NADPH <-> NADP(+) + a dodecanoyl-[acp]  (intracellular)
   Genes: EUBREC_3147
   KEGG R04725

28. Decanoyl-[acyl-carrier protein]:malonyl-CoA C-acyltransferase(decarboxylating, oxoacyl- and enoyl-reducing and thioester-hydrolysing), EC 1.3.1.10, 2.3.1.85
   H(+) + trans-Dec-2-enoyl-[acp] + NADPH <-> decanoyl-[acyl-carrier protein] + NADP(+)  (intracellular)
   Genes: EUBREC_3147
   KEGG R04962

29. Decanoyl-[acyl-carrier protein]:malonyl-CoA C-acyltransferase(decarboxylating, oxoacyl- and enoyl-reducing), EC 1.3.1.9, 2.3.1.86
   H(+) + NADH(2-) + trans-Dec-2-enoyl-[acp] <-> decanoyl-[acyl-carrier protein] + NAD(+)  (intracellular)
   Genes: EUBREC_3147
   KEGG R04961

30. Decanoyl-[acyl-carrier protein]:malonyl-[acyl-carrier-protein] C-acyltransferase (decarboxylating), EC 2.3.1.179, 2.3.1.180, 2.3.1.41, 2.3.1.85, 2.3.1.86
   CO(2) + 3-Oxododecanoyl-[acp] + holo-[acyl-carrier protein] <-> decanoyl-[acyl-carrier protein] + carboxyacetyl-[acyl-carrier protein]  (intracellular)
   Genes: EUBREC_3144
   KEGG R04963

31. Octanoyl-[acyl-carrier protein]:malonyl-[acyl-carrier-protein] C-acyltransferase (decarboxylating), EC 2.3.1.179, 2.3.1.180, 2.3.1.41, 2.3.1.85, 2.3.1.86
   CO(2) + 3-Oxodecanoyl-[acp] + holo-[acyl-carrier protein] <-> carboxyacetyl-[acyl-carrier protein] + octanoyl-[acyl-carrier protein]  (intracellular)
   Genes: EUBREC_3144
   KEGG R04960

32. hexanoyl-[acyl-carrier protein]:malonyl-[acyl-carrier-protein] C-acyltransferase (decarboxylating), EC 2.3.1.179, 2.3.1.180, 2.3.1.41, 2.3.1.85, 2.3.1.86
   CO(2) + 3-Oxooctanoyl-[acp] + holo-[acyl-carrier protein] <-> carboxyacetyl-[acyl-carrier protein] + Hexanoyl-[acp]  (intracellular)
   Genes: EUBREC_3144
   KEGG R04957

33. Hexanoyl-[acyl-carrier protein]:malonyl-CoA C-acyltransferase(decarboxylating, oxoacyl- and enoyl-reducing), EC 1.3.1.9, 2.3.1.86
   H(+) + NADH(2-) + trans-Hex-2-enoyl-[acp] <-> Hexanoyl-[acp] + NAD(+)  (intracellular)
   Genes: EUBREC_3147
   KEGG R04955

34. Hexanoyl-[acyl-carrier protein]:oxoacyl- and enoyl-reducing and thioester-hydrolysing), EC 1.3.1.10, 2.3.1.85
   H(+) + trans-Hex-2-enoyl-[acp] + NADPH <-> Hexanoyl-[acp] + NADP(+)  (intracellular)
   Genes: EUBREC_3147
   KEGG R04956

35. Octanoyl-[acyl-carrier protein]:malonyl-CoA C-acyltransferase(decarboxylating, oxoacyl- and enoyl-reducing and thioester-hydrolysing), EC 1.3.1.10, 2.3.1.85
   H(+) + trans-Oct-2-enoyl-[acp] + NADPH <-> NADP(+) + octanoyl-[acyl-carrier protein]  (intracellular)
   Genes: EUBREC_3147
   KEGG R04959

36. Butyryl-[acyl-carrier protein]:malonyl-CoA C-acyltransferase(decarboxylating, oxoacyl- and enoyl-reducing and thioester-hydrolysing), EC 1.3.1.10
   H(+) + But-2-enoyl-[acyl-carrier protein] + NADPH <-> Butyryl-[acp] + NADP(+)  (intracellular)
   Genes: EUBREC_3147
   KEGG R04430

37. Butyryl-[acyl-carrier protein]:malonyl-CoA C-acyltransferase(decarboxylating, oxoacyl- and enoyl-reducing), EC 1.3.1.9, 2.3.1.86
   H(+) + NADH(2-) + But-2-enoyl-[acyl-carrier protein] <-> Butyryl-[acp] + NAD(+)  (intracellular)
   Genes: EUBREC_3147
   KEGG R04429

38. butyryl-[acyl-carrier protein]:malonyl-[acyl-carrier-protein] C-acyltransferase (decarboxylating), EC 2.3.1.179, 2.3.1.180, 2.3.1.41, 2.3.1.85, 2.3.1.86
   CO(2) + 3-Oxohexanoyl-[acp] + holo-[acyl-carrier protein] <-> carboxyacetyl-[acyl-carrier protein] + Butyryl-[acp]  (intracellular)
   Genes: EUBREC_3144
   KEGG R04952

39. Malonyl-CoA:[acyl-carrier-protein] S-malonyltransferase, EC 2.3.1.0, 2.3.1.39, 2.3.1.85, 2.3.1.86
   CoA + carboxyacetyl-[acyl-carrier protein] <-> malonyl-CoA(5-) + holo-[acyl-carrier protein]  (intracellular)
   Genes: EUBREC_3146
   KEGG R01626

40. Acetyl-CoA:carbon-dioxide ligase (ADP-forming), EC 6.4.1.2
   H(+) + malonyl-CoA(5-) + ADP + phosphate <-> acetyl-CoA(4-) + ATP + bicarbonate  (intracellular)
   Genes: EUBREC_3141
   KEGG R00742

41. Octanoyl-[acyl-carrier protein]:malonyl-CoA C-acyltransferase(decarboxylating, oxoacyl- and enoyl-reducing), EC 1.3.1.9, 2.3.1.86
   H(+) + NADH(2-) + trans-Oct-2-enoyl-[acp] <-> NAD(+) + octanoyl-[acyl-carrier protein]  (intracellular)
   Genes: EUBREC_3147
   KEGG R04958

42. R07765, EC 1.3.1.93
   H(+) + NADH(2-) + (2E)-Octadecenoyl-[acp] <-> Octadecanoyl-[acyl-carrier protein] + NAD(+)  (intracellular)
   Genes: EUBREC_3147
   KEGG R07765

43. Palmitate:CoA ligase (AMP-forming), EC 6.2.1.12, 6.2.1.3
   diphosphate(3-) + AMP + palmitoyl-CoA <-> palmitate + CoA + ATP  (intracellular)
   Genes: EUBREC_1029
   KEGG R01280